One subsystem of AGORA2 Enterococcus faecium 9830512 2, a genome-scale metabolic model of Enterococcus faecium 9830512 2, version 2.01: 7 reactions and 6 genes.

reaction | equation | compartment | EC | gene rule | PMID
DCMP Deaminase | dCMP + Water + proton <=> dUMP + Ammonium | cytosol | 3.5.4.12 | SGK_RS12770 | -
Deoxycytidine Deaminase | Deoxycytidine + Water + proton => Deoxyuridine + Ammonium | cytosol | 3.5.4.5 | SGK_RS03535 | -
NAD dependent dihydoorotic acid dehydrogenase | (S)-dihydroorotate + Nicotinamide adenine dinucleotide => proton + Nicotinamide adenine dinucleotide - reduced + Orotate | cytosol | - | 1157435.3.1881_11.peg or 1157435.3.1882_10.peg | -
DUTP Diphosphatase | dUTP + Water => dUMP + proton + Diphosphate | cytosol | 3.6.1.-, 3.6.1.23, 3.6.1.9 | SGK_RS05780 | -
Cytidine Deaminase | Cytidine + Water + proton => Ammonium + Uridine | cytosol | 3.5.4.5 | SGK_RS03535 | -
Pyrimidine-Nucleoside Phosphorylase (Uracil) | hydrogenphosphate + Uridine <=> alpha-D-Ribose 1-phosphate + uracil | cytosol | 2.4.2.2, 2.4.2.3 | SGK_RS03525 | -
pyrimidine nucleoside phosphorylase cytosine | cytosine + alpha-D-Ribose 1-phosphate <=> Cytidine + hydrogenphosphate | cytosol | 2.4.2.2 | SGK_RS03525 | -

Subsystem: Pyrimidine catabolism